Ubiquinone and other terpenoid-quinone biosynthesis in Ruminococcus sp. UNK.MGS-30 (metagenomic species pangenome msp_0325)
Subsystem of Gut microbiome atlas model msp_0325, a genome-scale metabolic model of Ruminococcus sp. UNK.MGS-30 (metagenomic species pangenome msp_0325). It holds 6 reactions.
The model file names no subsystems; reactions are grouped by the subsystem or pathway that their identifiers have in BiGG, VMH, KEGG or MetaCyc, so a group may be only a fragment of its pathway.

reaction | equation | compartment | EC | gene rule | PMID
rxn00527: L-Tyrosine:2-oxoglutarate aminotransferase | 2-Oxoglutarate + L-Tyrosine ⇌ L-Glutamate + p-hydroxyphenylpyruvate | cytosol | 2.6.1.1, 2.6.1.1, 2.6.1.9, 2.6.1.5, 2.6.1.57, 2.6.1.9 | - | -
rxn03395: 2-octaprenyl-6-hydroxyphenol methylase | S-Adenosyl-L-methionine + 2-Octaprenyl-6-hydroxyphenol → S-Adenosyl-homocysteine + H+ + 2-Octaprenyl-6-methoxyphenol | cytosol | 2.1.1.64 | - | -
rxn11946: 3-demethylubiquinone-9 3-o-methyltransferase | S-Adenosyl-L-methionine + 2-Octaprenyl-3-methyl-5-hydroxy-6-methoxy-1,4-benzoquinone ⇌ S-Adenosyl-homocysteine + Ubiquinone-8 | cytosol | 2.1.1.64 | - | -
rxn14029: S-adenosyl-L-methionine:3-polyprenylcatechol 1-O-methyltransferase | S-Adenosyl-L-methionine + 3-Polyprenylcatechol ⇌ S-Adenosyl-homocysteine + 2-Polyprenyl-6-methoxyphenol | cytosol | 2.1.1.- | - | -
rxn11702: 2-succinyl-5-enolpyruvyl-6-hydroxy-3-cyclohexene-1-carboxylate | 2-Oxoglutarate + H+ + Isochorismate → CO2 + 2-Succinyl-5-enolpyruvyl-6-hydroxy-3-cyclohexene-1-carboxylate | cytosol | 2.2.1.9 | - | -
rxn11703: 2-succinyl-6-hydroxy-2,4-cyclohexadiene-1-carboxylate synthase | 2-Succinyl-5-enolpyruvyl-6-hydroxy-3-cyclohexene-1-carboxylate → Pyruvate + SHCHC | cytosol | 4.2.99.20 | - | -